Recon3D (draeger-lab/ModelPolisher): N-glycan synthesis
Organism: Homo sapiens
18 reactions and 3 genes.

- H2O + 0.1 Dolichyl Phosphate => Orthophosphate + 0.1 Dolichol, Human Uterine Homolog in the endoplasmic reticulum. Dolichyl-Phosphate-Glucose-Glycolipid Alpha-Glucosyltransferase (Uterus), encoded by ALG10. EC 2.4.1.- NCD
- 0.1 Dolichol, Human Uterine Homolog [endoplasmic reticulum] <=> 0.1 Dolichol, Human Uterine Homolog [cytosol]. Dolichol Diffusion, Human (Uterus), no gene assigned.
- Cytidine-5'-Triphosphate + 0.1 Dolichol, Human Uterine Homolog => H+ + Cytidine-5'-DIphosphate + 0.1 Dolichyl Phosphate in the cytosol. Dolichol Kinase, Human (Uterus) (EC 2.7.1.108), no gene assigned.
- Guanosine-Diphosphate-Alpha-D-Mannose + 0.1 Dolichyl Phosphate => GDP + 0.1 Dolichyl Phosphate D-Mannose, Human Uterine Homolog in the cytosol. Dolichyl-Phosphate-Mannose-Glycolipid Alpha-Mannosyltransferase (Uterus) (EC 2.4.1.130), encoded by ALG12.
- 0.1 Dolichyl Phosphate D-Mannose, Human Uterine Homolog [cytosol] => 0.1 Dolichyl Phosphate D-Mannose, Human Uterine Homolog [endoplasmic reticulum]. Dolichol-Phosphate Mannose Flippase (Uterus), no gene assigned. PMID 12137737.
- 0.1 Dolichyl Phosphate [endoplasmic reticulum] => 0.1 Dolichyl Phosphate [cytosol]. Dolichyl-Phosphate-Mannose-Glycolipid Alpha-Mannosyltransferase (Uterus), no gene assigned.
- Isopentenyl Diphosphate + Farnesyl Diphosphate => Diphosphate + Trans,Trans,Cis-Geranylgeranyl Diphosphate in the cytosol. Farnesyltranstransferase (Trans, Trans, Cis-Geranylgeranyl Diphosphate-Generating) (EC 6.3.2.17), no gene assigned. EC 2.5.1.- NCD
- 17.6 Isopentenyl Diphosphate + Trans,Trans,Cis-Geranylgeranyl Diphosphate => 17.6 Diphosphate + 0.1 Dehydrodolichol Diphosphate, Human Liver Homolog in the cytosol. Geranylgeranyltransferase (Liver), no gene assigned.
- H2O + 0.1 Dehydrodolichol Diphosphate, Human Liver Homolog => H+ + Orthophosphate + 0.1 Dehydrodolichol Phosphate, Human Liver Homolog in the cytosol. Dehydrodolichol Diphosphate Phosphatase (Liver), no gene assigned. PMID 11425794.
- H2O + 0.1 Dehydrodolichol Phosphate, Human Liver Homolog => Orthophosphate + 0.1 Dehydrodolichol, Human Liver Homolog in the cytosol. Dehydrodolichol Phosphate Phosphatase (Liver), no gene assigned. PMID 11425794.
- H+ + NADPH + 0.1 Dehydrodolichol, Human Liver Homolog => NADP+ + 0.1 Dolichol, Human Liver Homolog in the cytosol. Dehydrodolichol Reductase (Liver), no gene assigned. PMID 11425794.
- 0.1 Dolichol, Human Liver Homolog [endoplasmic reticulum] <=> 0.1 Dolichol, Human Liver Homolog [cytosol]. Dolichol Diffusion, Human (Liver), no gene assigned.
- Cytidine-5'-Triphosphate + 0.1 Dolichol, Human Liver Homolog => H+ + Cytidine-5'-DIphosphate + 0.1 Dolichyl Phosphate in the cytosol. Dolichol Kinase, Human (Liver) (EC 2.7.1.108), no gene assigned.
- 0.1 Dolichyl Phosphate + Uridine-5'-Diphosphate-Glucose => Uridine Diphosphate + 0.1 Dolichyl Beta-D-Glucosyl Phosphate, Human Liver Homolog in the cytosol. UDPglucose:Dolichyl-Phosphate Beta-D-Glucosyltransferase (Liver) (EC 2.4.1.117), encoded by ALG5. PMID 8280060.
- 0.1 Dolichyl Beta-D-Glucosyl Phosphate, Human Liver Homolog [cytosol] => 0.1 Dolichyl Beta-D-Glucosyl Phosphate, Human Liver Homolog [endoplasmic reticulum]. Dolichyl Beta-D-Glucosyl Phosphate Flippase (Liver), no gene assigned. PMID 12137737.
- H2O + 0.1 Dolichyl Beta-D-Glucosyl Phosphate, Human Liver Homolog => H+ + 0.1 Dolichyl Phosphate + D-Glucose in the endoplasmic reticulum. Dolichyl-Beta-D-Glucosyl-Phosphate Dolichylphosphohydrolase (Liver) (EC 3.1.4.48), no gene assigned. PMID 12137737.
- H2O + 0.1 Dolichyl Phosphate => Orthophosphate + 0.1 Dolichol, Human Liver Homolog in the endoplasmic reticulum. Dolichyl-Phosphate-Glucose-Glycolipid Alpha-Glucosyltransferase (Liver), encoded by ALG10. EC 2.4.1.- NCD
- 0.1 Dolichyl Phosphate [endoplasmic reticulum] => 0.1 Dolichyl Phosphate [cytosol]. Dolichyl-Phosphate-Mannose-Glycolipid Alpha-Mannosyltransferase (Liver), no gene assigned.

Genes: ALG10, ALG12, ALG5